EMBL GEMs Treponema socranskii subsp paredis ATCC 35535: Transport, Outer Membrane
Organism: Treponema socranskii subsp paredis ATCC 35535
5 reactions and 2 genes.
The model file names no subsystems; reactions are grouped by the subsystem or pathway that their identifiers have in BiGG, VMH, KEGG or MetaCyc, so a group may be only a fragment of its pathway.

1. 4-hydroxybenzaldehyde transport via diffusion (extracellular to periplasm) (4HBALDtex)
   4-Hydroxybenzaldehyde [extracellular space] ⇌ 4-Hydroxybenzaldehyde [periplasm]
   Genes: WP_016520320.1 or WP_016520451.1

2. 4-Hydroxybenzoate transport (extracellular) (4HBZtex)
   4-Hydroxybenzoate [extracellular space] ⇌ 4-Hydroxybenzoate [periplasm]
   Genes: WP_016520320.1 or WP_016520451.1

3. Benzaldehyde transport via diffusion (Extra-organism to periplasm) (BZALtex)
   Benzaldehyde [periplasm] ⇌ Benzaldehyde [extracellular space]
   Genes: WP_016520320.1 or WP_016520451.1

4. Fe-enterobactin transport via ton system (extracellular) (FEENTERtonex)
   Fe-enterobactin [extracellular space] + H+ [periplasm] → H+ [cytosol] + Fe-enterobactin [periplasm]

5. Guanine transport via diffusion (extracellular to periplasm) (GUAtex)
   Guanine [extracellular space] ⇌ Guanine [periplasm]
   Genes: WP_016520320.1 or WP_016520451.1